# Biosynthesis of nucleotide sugars - Ligilactobacillus animalis
KEGG pathway lani01250
Organism: Ligilactobacillus animalis (Prokaryotes > Bacteria > Bacilli > Ligilactobacillus)
The steps and any description are KEGG's general ones. This genome's genes are matched to them by orthology.
Only part of this genome's gene assignments is listed here.
Class: Pathway map

## UDP-MurNAc biosynthesis, Fru-6P => UDP-MurNAc (module M00995, complete in this genome)
1. D-Fructose 6-phosphate => D-Glucosamine 6-phosphate. L-Glutamine + D-Fructose 6-phosphate <=> L-Glutamate + D-Glucosamine 6-phosphate (R00768, EC 2.6.1.16). Catalysed by glutamine---fructose-6-phosphate transaminase (isomerizing): glmS (FAX13_08735).
2. D-Glucosamine 6-phosphate => alpha-D-Glucosamine 1-phosphate. Reaction R02060.
3. alpha-D-Glucosamine 1-phosphate => N-Acetyl-alpha-D-glucosamine 1-phosphate. Acetyl-CoA + alpha-D-Glucosamine 1-phosphate <=> CoA + N-Acetyl-alpha-D-glucosamine 1-phosphate (R05332, EC 2.3.1.157). Catalysed by bifunctional UDP-N-acetylglucosamine pyrophosphorylase / glucosamine-1-phosphate N-acetyltransferase: glmU (FAX13_07635).
4. N-Acetyl-alpha-D-glucosamine 1-phosphate => UDP-N-acetyl-alpha-D-glucosamine. UTP + N-Acetyl-alpha-D-glucosamine 1-phosphate <=> Diphosphate + UDP-N-acetyl-alpha-D-glucosamine (R00416, EC 2.7.7.23). Catalysed by bifunctional UDP-N-acetylglucosamine pyrophosphorylase / glucosamine-1-phosphate N-acetyltransferase: glmU.
5. UDP-N-acetyl-alpha-D-glucosamine => UDP-N-acetyl-3-(1-carboxyvinyl)-D-glucosamine. Phosphoenolpyruvate + UDP-N-acetyl-alpha-D-glucosamine <=> UDP-N-acetyl-3-(1-carboxyvinyl)-D-glucosamine + Orthophosphate (R00660, EC 2.5.1.7). Catalysed by UDP-N-acetylglucosamine 1-carboxyvinyltransferase: FAX13_07555.
6. UDP-N-acetyl-3-(1-carboxyvinyl)-D-glucosamine => UDP-N-acetylmuramate. UDP-N-acetylmuramate + NAD+ <=> UDP-N-acetyl-3-(1-carboxyvinyl)-D-glucosamine + NADH + H+ (R03191, EC 1.3.1.98). Catalysed by UDP-N-acetylmuramate dehydrogenase: murB (FAX13_02595). Alternatively: UDP-N-acetylmuramate + NADP+ <=> UDP-N-acetyl-3-(1-carboxyvinyl)-D-glucosamine + NADPH + H+ (R03192, EC 1.3.1.98). Catalysed by UDP-N-acetylmuramate dehydrogenase: murB.

## dTDP-L-Rha biosynthesis, Glc-1P => dTDP-L-Rha (module M00793, complete in this genome)
1. D-Glucose 1-phosphate => dTDP-glucose. dTTP + D-Glucose 1-phosphate <=> Diphosphate + dTDP-glucose (R02328, EC 2.7.7.24). Catalysed by glucose-1-phosphate thymidylyltransferase: rfbA (FAX13_00810).
2. dTDP-glucose => dTDP-4-oxo-6-deoxy-D-glucose. dTDP-glucose <=> dTDP-4-oxo-6-deoxy-D-glucose + H2O (R06513, EC 4.2.1.46). Catalysed by dTDP-glucose 4,6-dehydratase: rfbB (FAX13_00820).
3. dTDP-4-oxo-6-deoxy-D-glucose <=> dTDP-4-dehydro-beta-L-rhamnose (R06514, EC 5.1.3.13). Catalysed by dTDP-4-dehydrorhamnose 3,5-epimerase: rfbC (FAX13_00815).
4. dTDP-4-dehydro-beta-L-rhamnose => dTDP-L-rhamnose. dTDP-L-rhamnose + NADP+ <=> dTDP-4-dehydro-beta-L-rhamnose + NADPH + H+ (R02777, EC 1.1.1.133). Catalysed by dTDP-4-dehydrorhamnose reductase: rfbD (FAX13_00825).

## UDP-Gal biosynthesis, Gal => UDP-Gal (module M00554, complete in this genome)
1. alpha-D-Galactose => alpha-D-Galactose 1-phosphate. ATP + alpha-D-Galactose <=> ADP + alpha-D-Galactose 1-phosphate (R01092, EC 2.7.1.6). Catalysed by galactokinase: FAX13_03145.
2. alpha-D-Galactose 1-phosphate => UDP-alpha-D-galactose. UDP-glucose + alpha-D-Galactose 1-phosphate <=> D-Glucose 1-phosphate + UDP-alpha-D-galactose (R00955, EC 2.7.7.12). Catalysed by UDPglucose--hexose-1-phosphate uridylyltransferase: galT (FAX13_03150).

## UDP-Galf biosynthesis, UDP-Glc => UDP-Galf (module M01004, complete in this genome)
1. UDP-glucose <=> UDP-alpha-D-galactose (R00291, EC 5.1.3.2). Catalysed by UDP-glucose 4-epimerase: galE (FAX13_08955).
2. UDP-alpha-D-galactose <=> UDP-alpha-D-galactofuranose (R00505, EC 5.4.99.9). Catalysed by UDP-galactopyranose mutase: glf (FAX13_00740).

## Further reactions
* D-Fructose 6-phosphate <=> D-Mannose 6-phosphate. D-Mannose 6-phosphate <=> D-Fructose 6-phosphate (R00772, EC 5.3.1.8). Catalysed by mannose-6-phosphate isomerase: manA (FAX13_03365).
* D-Glucose 1-phosphate => UDP-glucose. UTP + D-Glucose 1-phosphate <=> Diphosphate + UDP-glucose (R00289, EC 2.7.7.9). Catalysed by UTP--glucose-1-phosphate uridylyltransferase: galU (FAX13_02340).
* D-Glucose 1-phosphate => ADP-glucose. ATP + D-Glucose 1-phosphate <=> Diphosphate + ADP-glucose (R00948, EC 2.7.7.27). Catalysed by glucose-1-phosphate adenylyltransferase: glgD (FAX13_02635).
* UDP-L-arabinose <=> UDP-L-arabinofuranose (R09009, EC 5.4.99.9). Catalysed by UDP-galactopyranose mutase: glf.

## Modules complete in this genome
* UDP-Glc biosynthesis, Glc => UDP-Glc (M00549)
* UDP-Gal biosynthesis, Gal => UDP-Gal (M00554)
* dTDP-L-Rha biosynthesis, Glc-1P => dTDP-L-Rha (M00793)
* UDP-GlcNAc biosynthesis, prokaryotes, Fru-6P => UDP-GlcNAc (M00909)
* UDP-MurNAc biosynthesis, Fru-6P => UDP-MurNAc (M00995)
* UDP-Galf biosynthesis, UDP-Glc => UDP-Galf (M01004)
